5-hydroxybenzimidazolyl adenosylcobamide biosynthesis from adenosylcobinamide-GDP in an organism or community that the file does not name
Subsystem of output (mishakula-group/BioEMMA_article), a genome-scale metabolic model of an organism or community that the file does not name. It holds 6 reactions and 3 genes.

- Nicotinate ribonucleotide + Dimethylbenzimidazole <=> H+ + Niacin + alpha-Ribazole 5'-phosphate in the cytosol. Nicotinate-nucleotide:dimethylbenzimidazole phospho-D-ribosyltransferase (EC 2.4.2.21), encoded by BJKHBEAE_00003. KEGG R04148; MetaNetX MNXR101979.
- H2O + alpha-Ribazole 5'-phosphate => Phosphate + alpha-Ribazole in the cytosol. alpha-ribazole 5-phosphate phosphatase (EC 3.1.3.73), encoded by BJKHBEAE_03141. KEGG R04594; MetaNetX MNXR104116.
- alpha-Ribazole + Adenosylcobinamide-GDP <=> H+ + GMP + Calomide in the cytosol. Adenosylcobalamin 5'-phosphate synthase (EC 2.7.8.26), encoded by BJKHBEAE_00002. KEGG R05223; MetaNetX MNXR95469.
- Nicotinate ribonucleotide + 5-hydroxybenzimidazole => H+ + Niacin + N1-(5-Phospho-alpha-D-ribosyl)-5-hydroxybenzimidazole in the cytosol. Nicotinate-nucleotide 5-hydroxybenzimidazole phosphoribosyltransferase (EC 2.4.2.21), encoded by BJKHBEAE_00003.
- Adenosylcobinamide-GDP + N1-(5-Phospho-alpha-D-ribosyl)-5-hydroxybenzimidazole => H+ + GMP + Coalpha-[alpha-(5-hydroxybenzimidazolyl)]-Cobeta-adenosylcobamide 5'-phosphate in the cytosol. adenosylcobinamide-GDP ribazoletransferase (EC 2.7.8.26), encoded by BJKHBEAE_00002.
- H2O + Coalpha-[alpha-(5-hydroxybenzimidazolyl)]-Cobeta-adenosylcobamide 5'-phosphate => Phosphate + Coalpha-[alpha-(5-hydroxybenzimidazolyl)]-Cobeta-adenosylcobamide in the cytosol. adenosylcobalamin/?-ribazole phosphatase (EC 3.1.3.73), encoded by BJKHBEAE_03141.

Genes: BJKHBEAE_00003, BJKHBEAE_03141, BJKHBEAE_00002